A KEGG organism pathway
Organism: Haloplanus rallus (Prokaryotes > Archaea > Methanobacteriota > Haloplanus) (part 2 of 2)
The steps and any description are KEGG's general ones. This genome's genes are matched to them by orthology.

[Further reactions]
D-Ribulose 5-phosphate <=> L-3,4-Dihydroxybutan-2-one 4-phosphate. D-Ribulose 5-phosphate <=> L-3,4-Dihydroxybutan-2-one 4-phosphate + Formate (R07281, EC 4.1.99.12). Catalysed by 3,4-dihydroxy 2-butanone 4-phosphate synthase: ribB (EI982_11210).
5-Amino-6-(1-D-ribitylamino)uracil + L-3,4-Dihydroxybutan-2-one 4-phosphate <=> 6,7-Dimethyl-8-(D-ribityl)lumazine. 5-Amino-6-(1-D-ribitylamino)uracil + L-3,4-Dihydroxybutan-2-one 4-phosphate <=> 6,7-Dimethyl-8-(D-ribityl)lumazine + 2 H2O + Orthophosphate (R04457, EC 2.5.1.78). Catalysed by 6,7-dimethyl-8-ribityllumazine synthase: EI982_04165.
6,7-Dimethyl-8-(D-ribityl)lumazine <=> Riboflavin. 2 6,7-Dimethyl-8-(D-ribityl)lumazine <=> Riboflavin + 5-Amino-6-(1-D-ribitylamino)uracil (R00066, EC 2.5.1.9). Catalysed by riboflavin synthase: EI982_14360.
FMN <=> FAD. ATP + FMN <=> Diphosphate + FAD (R00161, EC 2.7.7.2). Catalysed by FAD synthetase: EI982_06380.
D-Mannose 6-phosphate <=> D-Mannose 1-phosphate (R01818, EC 5.4.2.8). Catalysed by phosphomannomutase / phosphoglucomutase: glmM (EI982_12000).
D-Mannose 1-phosphate <=> GDP-mannose. GTP + D-Mannose 1-phosphate <=> Diphosphate + GDP-mannose (R00885, EC 2.7.7.13). Catalysed by mannose-1-phosphate guanylyltransferase: EI982_09135.
Indoleglycerol phosphate <=> Indole. Indoleglycerol phosphate <=> Indole + D-Glyceraldehyde 3-phosphate (R02340, EC 4.2.1.20). Catalysed by tryptophan synthase alpha chain: EI982_07835; tryptophan synthase beta chain: trpB.
L-Methionine <=> S-Adenosyl-L-methionine. Orthophosphate + Diphosphate + S-Adenosyl-L-methionine <=> ATP + L-Methionine + H2O (R00177, EC 2.5.1.6). Catalysed by S-adenosylmethionine synthetase: EI982_03685, EI982_06310.
Fe-coproporphyrin III <=> Heme. Fe-coproporphyrin III + 2 S-Adenosyl-L-methionine <=> Heme + 2 CO2 + 2 5'-Deoxyadenosine + 2 L-Methionine (R12002, EC 1.3.98.6). Catalysed by AdoMet-dependent heme synthase: EI982_04765.
Fe-coproporphyrin III <=> Heme. Fe-coproporphyrin III + 2 Hydrogen peroxide <=> Heme + 2 CO2 + 4 H2O (R11522, EC 1.3.98.5). Catalysed by hydrogen peroxide-dependent heme synthase: EI982_11655.
L-Arogenate <=> L-Phenylalanine. L-Arogenate <=> L-Phenylalanine + H2O + CO2 (R00691, EC 4.2.1.51). Catalysed by prephenate dehydratase: pheA.
trans,trans-Farnesyl diphosphate <=> di-trans,poly-cis-Undecaprenyl diphosphate. trans,trans-Farnesyl diphosphate + 8 Isopentenyl diphosphate <=> di-trans,poly-cis-Undecaprenyl diphosphate + 8 Diphosphate (R06447, EC 2.5.1.31). Catalysed by undecaprenyl diphosphate synthase: EI982_15080.
Acetyl-CoA <=> Malonyl-CoA. ATP + Acetyl-CoA + HCO3- <=> ADP + Orthophosphate + Malonyl-CoA (R00742, EC 6.4.1.2). Catalysed by acetyl-CoA/propionyl-CoA/long-chain acyl-CoA carboxylase, biotin carboxylase, biotin carboxyl carrier protein: EI982_17400; acetyl-CoA/propionyl-CoA carboxylase carboxyl transferase subunit: EI982_01690; acetyl-CoA/propionyl-CoA carboxylase, PccX subunit: EI982_01685.
Acetate <=> Acetyl-CoA. ATP + Acetate + CoA <=> AMP + Diphosphate + Acetyl-CoA (R00235, EC 6.2.1.1). Catalysed by acetyl-CoA synthetase: EI982_04715, acs (EI982_07505).
Malonyl-CoA <=> Dodecanoyl-[acyl-carrier protein]. Malonyl-CoA + Acetyl-CoA <=> Dodecanoyl-[acyl-carrier protein] (R11671). Catalysed by 3-oxoacyl-[acyl-carrier protein] reductase: EI982_14405, EI982_16335, fabG (EI982_17485).
L-Aspartate <=> Oxaloacetate. L-Aspartate + 2-Oxoglutarate <=> Oxaloacetate + L-Glutamate (R00355, EC 2.6.1.1). Catalysed by aspartate aminotransferase: EI982_04170, EI982_05595, EI982_08980.
Glycerone phosphate <=> sn-Glycerol 1-phosphate. sn-Glycerol 1-phosphate + NAD+ <=> Glycerone phosphate + NADH + H+ (R05679, EC 1.1.1.261). Catalysed by glycerol-1-phosphate dehydrogenase [NAD(P)+]: EI982_07120.
sn-Glycerol 1-phosphate <=> 3-(O-Geranylgeranyl)-sn-glycerol 1-phosphate. Geranylgeranyl diphosphate + sn-Glycerol 1-phosphate <=> Diphosphate + 3-(O-Geranylgeranyl)-sn-glycerol 1-phosphate (R04158, EC 2.5.1.41). Catalysed by phosphoglycerol geranylgeranyltransferase: EI982_09010.
2,3-Bis-(O-geranylgeranyl)-sn-glycerol 1-phosphate <=> CDP-2,3-bis-(O-geranylgeranyl)-sn-glycerol. CTP + 2,3-Bis-(O-geranylgeranyl)-sn-glycerol 1-phosphate <=> Diphosphate + CDP-2,3-bis-(O-geranylgeranyl)-sn-glycerol (R08966, EC 2.7.7.67). Catalysed by CDP-2,3-bis-(O-geranylgeranyl)-sn-glycerol synthase: EI982_11225.
CDP-2,3-bis-(O-geranylgeranyl)-sn-glycerol <=> 2,3-Bis-(O-geranylgeranyl)-sn-glycero-1-phospho-L-serine. CDP-2,3-bis-(O-geranylgeranyl)-sn-glycerol + L-Serine <=> CMP + 2,3-Bis-(O-geranylgeranyl)-sn-glycero-1-phospho-L-serine (R10255, EC 2.7.8.38). Catalysed by archaetidylserine synthase: EI982_05010.
2,3-Bis-(O-geranylgeranyl)-sn-glycerol 1-phosphate <=> 2,3-Bis-(O-phytanyl)-sn-glycerol 1-phosphate. 2,3-Bis-(O-phytanyl)-sn-glycerol 1-phosphate + 8 NAD+ <=> 2,3-Bis-(O-geranylgeranyl)-sn-glycerol 1-phosphate + 8 NADH + 8 H+ (R10325, EC 1.3.1.101). Catalysed by digeranylgeranylglycerophospholipid reductase: EI982_07520, EI982_14380.
2,3-Bis-(O-geranylgeranyl)-sn-glycerol 1-phosphate <=> 2,3-Bis-(O-phytanyl)-sn-glycerol 1-phosphate. 2,3-Bis-(O-phytanyl)-sn-glycerol 1-phosphate + 8 NADP+ <=> 2,3-Bis-(O-geranylgeranyl)-sn-glycerol 1-phosphate + 8 NADPH + 8 H+ (R10326, EC 1.3.1.101). Catalysed by digeranylgeranylglycerophospholipid reductase: EI982_07520, EI982_14380.
2,3-Bis-(O-geranylgeranyl)-sn-glycerol 1-phosphate <=> 2,3-Bis-(O-phytanyl)-sn-glycerol 1-phosphate. 2,3-Bis-(O-phytanyl)-sn-glycerol 1-phosphate + Acceptor <=> 2,3-Bis-(O-geranylgeranyl)-sn-glycerol 1-phosphate + Reduced acceptor (R10331, EC 1.3.7.11). Catalysed by digeranylgeranylglycerophospholipid reductase: EI982_07520, EI982_14380.
Glycerone phosphate <=> sn-Glycerol 1-phosphate. sn-Glycerol 1-phosphate + NADP+ <=> Glycerone phosphate + NADPH + H+ (R05680, EC 1.1.1.261). Catalysed by glycerol-1-phosphate dehydrogenase [NAD(P)+]: EI982_07120.
Pyruvate <=> Phosphoenolpyruvate. ATP + Pyruvate + H2O <=> AMP + Phosphoenolpyruvate + Orthophosphate (R00199, EC 2.7.9.2). Catalysed by pyruvate, water dikinase: EI982_09290, EI982_12360.
Pyruvate <=> Phosphoenolpyruvate. ATP + Pyruvate <=> ADP + Phosphoenolpyruvate (R00200, EC 2.7.1.40). Catalysed by pyruvate kinase: pyk (EI982_08965).
Pyruvate <=> Acetyl-CoA. Pyruvate + CoA + NAD+ <=> Acetyl-CoA + CO2 + NADH + H+ (R00209, EC 1.2.1.104). Catalysed by pyruvate dehydrogenase E1 component subunit alpha: pdhA (EI982_07400); pyruvate dehydrogenase E1 component subunit beta: EI982_11945; dihydrolipoyl dehydrogenase: lpdA; pyruvate dehydrogenase E2 component (dihydrolipoyllysine-residue acetyltransferase): EI982_11950.
Pyruvate <=> Acetyl-CoA. 2 Reduced ferredoxin + Acetyl-CoA + CO2 + 2 H+ <=> 2 Oxidized ferredoxin + Pyruvate + CoA (R01196, EC 1.2.7.1, 1.2.7.11). Catalysed by pyruvate ferredoxin oxidoreductase alpha subunit: EI982_07085; pyruvate ferredoxin oxidoreductase beta subunit: EI982_07080; 2-oxoglutarate/2-oxoacid ferredoxin oxidoreductase subunit alpha: EI982_07510; 2-oxoglutarate/2-oxoacid ferredoxin oxidoreductase subunit beta: EI982_01175, EI982_07515.
Sinapyl alcohol <=> Syringyl lignin (R03919, EC 1.11.1.21). Catalysed by catalase-peroxidase: katG (EI982_12435).
Dopamine <=> 3,4-Dihydroxyphenylacetaldehyde. Dopamine + H2O + Oxygen <=> 3,4-Dihydroxyphenylacetaldehyde + Ammonia + Hydrogen peroxide (R04300, EC 1.4.3.21). Catalysed by primary-amine oxidase: EI982_06190.
L-Tyrosine <=> 3-(4-Hydroxyphenyl)pyruvate. L-Tyrosine + 2-Oxoglutarate <=> 3-(4-Hydroxyphenyl)pyruvate + L-Glutamate (R00734, EC 2.6.1.1, 2.6.1.9). Catalysed by aspartate aminotransferase: EI982_04170, EI982_05595, EI982_08980; histidinol-phosphate aminotransferase: EI982_07035.
Coniferyl alcohol <=> Guaiacyl lignin (R02596, EC 1.11.1.21). Catalysed by catalase-peroxidase: katG.
4-Coumaryl alcohol <=> p-Hydroxyphenyl lignin (R04007, EC 1.11.1.21). Catalysed by catalase-peroxidase: katG.
2-Oxoglutarate <=> Succinyl-CoA. 2 Reduced ferredoxin + Succinyl-CoA + CO2 + 2 H+ <=> 2 Oxidized ferredoxin + 2-Oxoglutarate + CoA (R01197, EC 1.2.7.11, 1.2.7.3). Catalysed by 2-oxoglutarate/2-oxoacid ferredoxin oxidoreductase subunit alpha: EI982_07510; 2-oxoglutarate/2-oxoacid ferredoxin oxidoreductase subunit beta: EI982_01175, EI982_07515.
2-Oxoglutarate <=> Succinyl-CoA. 2-Oxoglutarate + CoA + NAD+ <=> Succinyl-CoA + CO2 + NADH + H+ (R08549, EC 1.2.1.105). Catalysed by dihydrolipoyl dehydrogenase: lpdA.
L-Glutamate <=> L-Glutamyl 5-phosphate. ATP + L-Glutamate <=> ADP + L-Glutamyl 5-phosphate (R00239, EC 2.7.2.11). Catalysed by glutamate 5-kinase: proB (EI982_04645).
Uroporphyrinogen I <=> Coproporphyrinogen I. Uroporphyrinogen I <=> Coproporphyrinogen I + 4 CO2 (R04972, EC 4.1.1.37). Catalysed by uroporphyrinogen decarboxylase: hemE.
Coproporphyrinogen III <=> Coproporphyrin III. Coproporphyrinogen III + 3 Oxygen <=> Coproporphyrin III + 3 Hydrogen peroxide (R04178, EC 1.3.3.15). Catalysed by protoporphyrinogen/coproporphyrinogen III oxidase: hemG.
Protoporphyrin <=> Magnesium protoporphyrin. ATP + Protoporphyrin + Magnesium cation + H2O <=> ADP + Orthophosphate + Magnesium protoporphyrin + 2 H+ (R03877, EC 6.6.1.1). Catalysed by magnesium chelatase subunit D: EI982_05780.
Heme <=> Heme O. Heme + H2O + trans,trans-Farnesyl diphosphate <=> Heme O + Diphosphate (R07411, EC 2.5.1.141). Catalysed by heme o synthase: cyoE (EI982_06390).
Heme O <=> Heme A. Heme O + H2O + 2 Acceptor <=> Heme A + 2 Reduced acceptor (R07412, EC 1.17.99.9). Catalysed by heme a synthase: EI982_16175.
3-Phospho-D-glycerate <=> 3-Phospho-D-glyceroyl phosphate. ATP + 3-Phospho-D-glycerate <=> ADP + 3-Phospho-D-glyceroyl phosphate (R01512, EC 2.7.2.3). Catalysed by phosphoglycerate kinase: EI982_14025.
3-Phospho-D-glycerate <=> 3-Phosphonooxypyruvate. 3-Phospho-D-glycerate + NAD+ <=> 3-Phosphonooxypyruvate + NADH + H+ (R01513, EC 1.1.1.95). Catalysed by D-3-phosphoglycerate dehydrogenase / 2-oxoglutarate reductase: EI982_04660, EI982_12030, EI982_12210.
L-Serine <=> Pyruvate. L-Serine <=> Pyruvate + Ammonia (R00220, EC 4.3.1.19). Catalysed by threonine dehydratase: EI982_09240, EI982_11955.
L-Serine <=> O-Phospho-L-serine. O-Phospho-L-serine + H2O <=> L-Serine + Orthophosphate (R00582, EC 3.1.3.3). Catalysed by phosphoserine phosphatase: serB (EI982_12205).
2-(2'-Methylthio)ethylmalic acid <=> 3-(2'-Methylthio)ethylmalic acid (R08620, EC 4.2.1.170). Catalysed by 3-isopropylmalate/(R)-2-methylmalate dehydratase large subunit: leuC.
2-Oxo-5-methylthiopentanoic acid <=> Homomethionine. 2-Oxo-5-methylthiopentanoic acid + L-Amino acid <=> Homomethionine + 2-Oxo acid (R08622, EC 2.6.1.-). Catalysed by branched-chain amino acid aminotransferase: EI982_07645, EI982_11215, EI982_15510.
L-Homocysteine <=> L-Methionine. 5-Methyltetrahydropteroyltri-L-glutamate + L-Homocysteine <=> Tetrahydropteroyltri-L-glutamate + L-Methionine (R04405, EC 2.1.1.14). Catalysed by 5-methyltetrahydropteroyltriglutamate--homocysteine methyltransferase: EI982_06205, EI982_06210, EI982_15850.
D-Glycerate <=> 2-Phospho-D-glycerate. D-Glycerate + ATP <=> 2-Phospho-D-glycerate + ADP (R08572, EC 2.7.1.165). Catalysed by glycerate 2-kinase: EI982_12985, EI982_18160.
2-Phospho-D-glycerate <=> Phosphoenolpyruvate. 2-Phospho-D-glycerate <=> Phosphoenolpyruvate + H2O (R00658, EC 4.2.1.11). Catalysed by enolase 1/2/3: EI982_01885, EI982_09370, EI982_12980.
2-Phospho-D-glycerate <=> 3-Phospho-D-glycerate (R01518, EC 5.4.2.11, 5.4.2.12). Catalysed by 2,3-bisphosphoglycerate-independent phosphoglycerate mutase: EI982_16135; 2,3-bisphosphoglycerate-dependent phosphoglycerate mutase: EI982_13000.
Ammonia <=> L-Glutamine. L-Glutamine + H2O <=> L-Glutamate + Ammonia (R00256, EC 3.5.1.2, 6.3.5.5). Catalysed by carbamoyl-phosphate synthase large subunit: EI982_15975; carbamoyl-phosphate synthase small subunit: EI982_15145; phosphoribosylformylglycinamidine synthase subunit PurQ / glutaminase: purQ (EI982_10575).
L-Proline <=> (S)-1-Pyrroline-5-carboxylate. L-Proline + NAD+ <=> (S)-1-Pyrroline-5-carboxylate + NADH + H+ (R01248, EC 1.5.1.2). Catalysed by pyrroline-5-carboxylate reductase: proC (EI982_04640).
L-Proline <=> (S)-1-Pyrroline-5-carboxylate. L-Proline + NADP+ <=> (S)-1-Pyrroline-5-carboxylate + NADPH + H+ (R01251, EC 1.5.1.2). Catalysed by pyrroline-5-carboxylate reductase: proC.
Phosphatidylserine <=> Phosphatidylethanolamine. Phosphatidylserine <=> Phosphatidylethanolamine + CO2 (R02055, EC 4.1.1.65). Catalysed by phosphatidylserine decarboxylase: EI982_13810.
ADP <=> ATP. ATP + NDP <=> ADP + Nucleoside triphosphate (R00331, EC 2.7.4.6). Catalysed by nucleoside-diphosphate kinase: EI982_06155.
L-Glutamate 5-semialdehyde <=> L-Glutamyl 5-phosphate. L-Glutamate 5-semialdehyde + Orthophosphate + NADP+ <=> L-Glutamyl 5-phosphate + NADPH + H+ (R03313, EC 1.2.1.41). Catalysed by glutamate-5-semialdehyde dehydrogenase: EI982_04650.
N-Methylputrescine <=> 1-Methylpyrrolinium. N-Methylputrescine + Oxygen + H+ <=> 1-Methylpyrrolinium + Hydrogen peroxide + Ammonia (R04027, EC 1.4.3.21). Catalysed by primary-amine oxidase: EI982_06190.
sn-Glycerol 3-phosphate <=> Glycerone phosphate. sn-Glycerol 3-phosphate + FAD <=> Glycerone phosphate + FADH2 (R00848, EC 1.1.5.3). Catalysed by glycerol-3-phosphate dehydrogenase: EI982_17735.
D-Fructose 1,6-bisphosphate <=> Glycerone phosphate + D-Glyceraldehyde 3-phosphate (R01068, EC 4.1.2.13). Catalysed by fructose-bisphosphate aldolase, class I: EI982_02900, EI982_03915; fructose-bisphosphate aldolase / 2-amino-3,7-dideoxy-D-threo-hept-6-ulosonate synthase: EI982_07830.
D-Glyceraldehyde 3-phosphate <=> Glycerone phosphate (R01015, EC 5.3.1.1). Catalysed by triosephosphate isomerase (TIM): tpiA (EI982_07060).
D-Glyceraldehyde 3-phosphate <=> 3-Phospho-D-glyceroyl phosphate. D-Glyceraldehyde 3-phosphate + Orthophosphate + NAD+ <=> 3-Phospho-D-glyceroyl phosphate + NADH + H+ (R01061, EC 1.2.1.59). Catalysed by glyceraldehyde-3-phosphate dehydrogenase (NAD(P)+) (phosphorylating): EI982_12355, EI982_14035.
D-Glyceraldehyde 3-phosphate <=> 3-Phospho-D-glyceroyl phosphate. D-Glyceraldehyde 3-phosphate + Orthophosphate + NADP+ <=> 3-Phospho-D-glyceroyl phosphate + NADPH + H+ (R01063, EC 1.2.1.59). Catalysed by glyceraldehyde-3-phosphate dehydrogenase (NAD(P)+) (phosphorylating): EI982_12355, EI982_14035.
D-Ribose 5-phosphate <=> 5-Phospho-alpha-D-ribose 1-diphosphate. ATP + D-Ribose 5-phosphate <=> AMP + 5-Phospho-alpha-D-ribose 1-diphosphate (R01049, EC 2.7.6.1). Catalysed by ribose-phosphate pyrophosphokinase: prs (EI982_13115).
D-Ribose 5-phosphate <=> D-Ribulose 5-phosphate (R01056, EC 5.3.1.6). Catalysed by ribose 5-phosphate isomerase A: rpiA (EI982_13045).
D-Fructose 6-phosphate <=> D-Fructose 1,6-bisphosphate. D-Fructose 1,6-bisphosphate + H2O <=> D-Fructose 6-phosphate + Orthophosphate (R00762, EC 3.1.3.11). Catalysed by fructose-1,6-bisphosphatase I: EI982_03920.
L-Aspartate 4-semialdehyde + 6-Deoxy-5-ketofructose 1-phosphate <=> 2-Amino-3,7-dideoxy-D-threo-hept-6-ulosonic acid. L-Aspartate 4-semialdehyde + 6-Deoxy-5-ketofructose 1-phosphate <=> 2-Amino-3,7-dideoxy-D-threo-hept-6-ulosonic acid + Hydroxypyruvaldehyde phosphate (R08568, EC 2.2.1.10). Catalysed by fructose-bisphosphate aldolase / 2-amino-3,7-dideoxy-D-threo-hept-6-ulosonate synthase: EI982_07830.
2-Amino-3,7-dideoxy-D-threo-hept-6-ulosonic acid <=> 3-Dehydroquinate. 2-Amino-3,7-dideoxy-D-threo-hept-6-ulosonic acid + H2O + NAD+ <=> 3-Dehydroquinate + Ammonia + NADH + H+ (R08569, EC 1.4.1.24). Catalysed by 3-dehydroquinate synthase II: EI982_07825.
2-Oxoadipate <=> Glutaryl-CoA. 2-Oxoadipate + CoA + NAD+ <=> Glutaryl-CoA + CO2 + NADH + H+ (R01933, EC 1.2.1.-). Catalysed by dihydrolipoyl dehydrogenase: lpdA.
Glutaryl-CoA <=> Crotonoyl-CoA. Glutaryl-CoA + Electron-transferring flavoprotein <=> Crotonoyl-CoA + Reduced electron-transferring flavoprotein + CO2 (R02488, EC 1.3.8.6). Catalysed by glutaryl-CoA dehydrogenase: EI982_13260.
Indole <=> L-Tryptophan. L-Serine + Indole <=> L-Tryptophan + H2O (R00674, EC 4.2.1.20). Catalysed by tryptophan synthase alpha chain: EI982_07835; tryptophan synthase beta chain: trpB.
L-Arginine <=> Agmatine. L-Arginine <=> Agmatine + CO2 (R00566, EC 4.1.1.19). Catalysed by arginine decarboxylase: EI982_05970.
Agmatine <=> Putrescine. Agmatine + H2O <=> Putrescine + Urea (R01157, EC 3.5.3.11). Catalysed by agmatinase: speB (EI982_03155), speB (EI982_15215).
Propanoyl-CoA <=> (S)-Methylmalonyl-CoA. ATP + Propanoyl-CoA + HCO3- <=> ADP + Orthophosphate + (S)-Methylmalonyl-CoA (R01859, EC 6.4.1.3). Catalysed by acetyl-CoA/propionyl-CoA/long-chain acyl-CoA carboxylase, biotin carboxylase, biotin carboxyl carrier protein: EI982_17400; acetyl-CoA/propionyl-CoA carboxylase carboxyl transferase subunit: EI982_01690; acetyl-CoA/propionyl-CoA carboxylase, PccX subunit: EI982_01685.
Prephenate <=> 3-(4-Hydroxyphenyl)pyruvate. Prephenate + NAD+ <=> 3-(4-Hydroxyphenyl)pyruvate + CO2 + NADH + H+ (R01728, EC 1.3.1.12). Catalysed by prephenate dehydrogenase: EI982_07345.
Isocitrate <=> Oxalosuccinate. Isocitrate + NADP+ <=> Oxalosuccinate + NADPH + H+ (R01899, EC 1.1.1.42). Catalysed by isocitrate dehydrogenase: icd (EI982_14745).
Oxalosuccinate <=> 2-Oxoglutarate. Oxalosuccinate <=> 2-Oxoglutarate + CO2 (R00268, EC 1.1.1.42). Catalysed by isocitrate dehydrogenase: icd.
(S)-Malate <=> Fumarate. (S)-Malate <=> Fumarate + H2O (R01082, EC 4.2.1.2). Catalysed by fumarate hydratase, class II: EI982_05210, EI982_05405.
D-Glucose 1-phosphate <=> alpha-D-Glucose 6-phosphate (R00959, EC 5.4.2.2). Catalysed by phosphomannomutase / phosphoglucomutase: glmM.
alpha-D-Glucose 6-phosphate <=> beta-D-Glucose 6-phosphate (R02739, EC 5.3.1.9). Catalysed by glucose-6-phosphate isomerase: EI982_10380.
6-Phospho-D-gluconate <=> D-Ribulose 5-phosphate. 6-Phospho-D-gluconate + NADP+ <=> D-Ribulose 5-phosphate + CO2 + NADPH + H+ (R01528, EC 1.1.1.44). Catalysed by 6-phosphogluconate dehydrogenase: gnd (EI982_11395).
6-Phospho-D-gluconate <=> D-Ribulose 5-phosphate. 6-Phospho-D-gluconate + NAD+ <=> D-Ribulose 5-phosphate + CO2 + NADH + H+ (R10221, EC 1.1.1.343). Catalysed by 6-phosphogluconate dehydrogenase: gnd.
beta-D-Glucose 6-phosphate <=> D-Glucono-1,5-lactone 6-phosphate. beta-D-Glucose 6-phosphate + NAD+ <=> D-Glucono-1,5-lactone 6-phosphate + NADH + H+ (R10907, EC 1.1.1.388). Catalysed by NAD+ dependent glucose-6-phosphate dehydrogenase: EI982_13605.
alpha-D-Glucose 6-phosphate <=> beta-D-Fructose 6-phosphate (R02740, EC 5.3.1.9). Catalysed by glucose-6-phosphate isomerase: EI982_10380.
alpha-D-Glucose 6-phosphate <=> D-Fructose 6-phosphate (R13199, EC 5.3.1.9). Catalysed by glucose-6-phosphate isomerase: EI982_10380.
D-Glucose 1-phosphate <=> D-Glucose 6-phosphate (R08639, EC 5.4.2.2). Catalysed by phosphomannomutase / phosphoglucomutase: glmM.
D-Glucose <=> D-Glucono-1,5-lactone. D-Glucose + Quinone <=> D-Glucono-1,5-lactone + Hydroquinone (R00305, EC 1.1.5.9). Catalysed by glucose dehydrogenase: EI982_06995.
D-Glucose 6-phosphate <=> D-Fructose 6-phosphate (R00771, EC 5.3.1.9). Catalysed by glucose-6-phosphate isomerase: EI982_10380.
1D-myo-Inositol 3-phosphate <=> myo-Inositol. 1D-myo-Inositol 3-phosphate + H2O <=> myo-Inositol + Orthophosphate (R01187, EC 3.1.3.25). Catalysed by myo-inositol-1(or 4)-monophosphatase: EI982_04720.
L-Homoserine <=> O-Succinyl-L-homoserine. Succinyl-CoA + L-Homoserine <=> CoA + O-Succinyl-L-homoserine (R01777, EC 2.3.1.46). Catalysed by homoserine O-acetyltransferase/O-succinyltransferase: metX (EI982_12170).
Succinate <=> Succinyl-CoA. ATP + Succinate + CoA <=> ADP + Orthophosphate + Succinyl-CoA (R00405, EC 6.2.1.5). Catalysed by succinyl-CoA synthetase alpha subunit: sucD (EI982_01730); succinyl-CoA synthetase beta subunit: EI982_01725.
Succinate <=> Fumarate. Quinone + Succinate <=> Hydroquinone + Fumarate (R02164, EC 1.3.5.1). Catalysed by succinate dehydrogenase flavoprotein subunit: EI982_05085, EI982_16010; succinate dehydrogenase iron-sulfur subunit: EI982_16015; succinate dehydrogenase cytochrome b subunit: sdhC (EI982_16025); succinate dehydrogenase membrane anchor subunit: EI982_16020.
Succinate <=> Succinyl-CoA. Succinyl-CoA + Acetate <=> Acetyl-CoA + Succinate (R10343, EC 2.8.3.18). Catalysed by succinyl-CoA:acetate CoA-transferase: EI982_05245.
L-Threonine <=> Glycine. L-Threonine <=> Glycine + Acetaldehyde (R00751, EC 4.1.2.48). Catalysed by threonine aldolase: EI982_13390.
L-Threonine <=> 2-Oxobutanoate. L-Threonine <=> 2-Oxobutanoate + Ammonia (R00996, EC 4.3.1.19). Catalysed by threonine dehydratase: EI982_09240, EI982_11955.
Fe-coproporphyrin III <=> Coproporphyrin III. Fe-coproporphyrin III + 2 H+ <=> Coproporphyrin III + Fe2+ (R11329, EC 4.99.1.9). Catalysed by protoporphyrin/coproporphyrin ferrochelatase: hemH.
Cadaverine <=> 5-Aminopentanal. Cadaverine + H2O + Oxygen <=> 5-Aminopentanal + Ammonia + Hydrogen peroxide (R06740, EC 1.4.3.21). Catalysed by primary-amine oxidase: EI982_06190.
AMP <=> ADP. ATP + AMP <=> 2 ADP (R00127, EC 2.7.4.3). Catalysed by adenylate kinase: EI982_14740; adenylate kinase: EI982_07040.
IMP <=> 1-(5'-Phosphoribosyl)-5-formamido-4-imidazolecarboxamide. IMP + H2O <=> 1-(5'-Phosphoribosyl)-5-formamido-4-imidazolecarboxamide (R01127, EC 3.5.4.10). Catalysed by IMP cyclohydrolase: EI982_12490.
IMP <=> Xanthosine 5'-phosphate. IMP + NAD+ + H2O <=> Xanthosine 5'-phosphate + NADH + H+ (R01130, EC 1.1.1.205). Catalysed by IMP dehydrogenase: EI982_01970, guaB (EI982_17930).
Xanthosine 5'-phosphate <=> Xanthosine. Xanthosine 5'-phosphate + H2O <=> Xanthosine + Orthophosphate (R02719, EC 3.1.3.5). Catalysed by 5'/3'-nucleotidase: surE (EI982_07335).
L-Asparagine <=> L-Aspartate. ATP + L-Aspartate + L-Glutamine + H2O <=> AMP + Diphosphate + L-Asparagine + L-Glutamate (R00578, EC 6.3.5.4). Catalysed by asparagine synthase (glutamine-hydrolysing): EI982_04310.
N-Acetylornithine <=> L-Ornithine. N-Acetylornithine + H2O <=> Acetate + L-Ornithine (R00669, EC 3.5.1.16). Catalysed by acetylornithine deacetylase: EI982_14315.
Ethanol <=> Acetaldehyde. Ethanol + NAD+ <=> Acetaldehyde + NADH + H+ (R00754, EC 1.1.1.1). Catalysed by alcohol dehydrogenase, propanol-preferring: EI982_16170.
5-Phosphoribosylamine <=> 5-Phospho-alpha-D-ribose 1-diphosphate. 5-Phosphoribosylamine + Diphosphate + L-Glutamate <=> L-Glutamine + 5-Phospho-alpha-D-ribose 1-diphosphate + H2O (R01072, EC 2.4.2.14). Catalysed by amidophosphoribosyltransferase: purF (EI982_17190).
L-Leucine <=> 4-Methyl-2-oxopentanoate. L-Leucine + 2-Oxoglutarate <=> 4-Methyl-2-oxopentanoate + L-Glutamate (R01090, EC 2.6.1.42). Catalysed by branched-chain amino acid aminotransferase: EI982_07645, EI982_11215, EI982_15510.
Butanoyl-CoA <=> Crotonoyl-CoA. Butanoyl-CoA + FAD <=> FADH2 + Crotonoyl-CoA (R01175, EC 1.3.8.7). Catalysed by acyl-CoA dehydrogenase: EI982_05235, EI982_09040.
(S)-3-Hydroxybutanoyl-CoA <=> Crotonoyl-CoA. (S)-3-Hydroxybutanoyl-CoA <=> Crotonoyl-CoA + H2O (R03026, EC 4.2.1.150). Catalysed by short-chain-enoyl-CoA hydratase: EI982_17790.
(S)-2-Methylbutanoyl-CoA <=> 2-Methylbut-2-enoyl-CoA. (S)-2-Methylbutanoyl-CoA + Acceptor <=> 2-Methylbut-2-enoyl-CoA + Reduced acceptor (R03172, EC 1.3.8.7). Catalysed by acyl-CoA dehydrogenase: EI982_05235, EI982_09040.
5-Phosphoribosylamine <=> 5'-Phosphoribosylglycinamide. ATP + 5-Phosphoribosylamine + Glycine <=> ADP + Orthophosphate + 5'-Phosphoribosylglycinamide (R04144, EC 6.3.4.13). Catalysed by phosphoribosylamine---glycine ligase: purD (EI982_17530).
5'-Phosphoribosylglycinamide <=> 5'-Phosphoribosyl-N-formylglycinamide. 10-Formyltetrahydrofolate + 5'-Phosphoribosylglycinamide <=> Tetrahydrofolate + 5'-Phosphoribosyl-N-formylglycinamide (R04325, EC 2.1.2.2). Catalysed by phosphoribosylglycinamide/phosphoribosylaminoimidazolecarboxamide formyltransferase: purH (EI982_04500).
5'-Phosphoribosyl-N-formylglycinamide <=> 2-(Formamido)-N1-(5'-phosphoribosyl)acetamidine. ATP + 5'-Phosphoribosyl-N-formylglycinamide + L-Glutamine + H2O <=> ADP + Orthophosphate + 2-(Formamido)-N1-(5'-phosphoribosyl)acetamidine + L-Glutamate (R04463, EC 6.3.5.3). Catalysed by phosphoribosylformylglycinamidine synthase subunit PurS: purS (EI982_10570); phosphoribosylformylglycinamidine synthase subunit PurQ / glutaminase: purQ; phosphoribosylformylglycinamidine synthase subunit PurL: purL (EI982_04300).
2-(Formamido)-N1-(5'-phosphoribosyl)acetamidine <=> Aminoimidazole ribotide. ATP + 2-(Formamido)-N1-(5'-phosphoribosyl)acetamidine <=> ADP + Orthophosphate + Aminoimidazole ribotide (R04208, EC 6.3.3.1). Catalysed by phosphoribosylformylglycinamidine cyclo-ligase: EI982_18195.
Aminoimidazole ribotide <=> 5-Carboxyamino-1-(5-phospho-D-ribosyl)imidazole. ATP + Aminoimidazole ribotide + HCO3- <=> ADP + Orthophosphate + 5-Carboxyamino-1-(5-phospho-D-ribosyl)imidazole (R07404, EC 6.3.4.18). Catalysed by 5-(carboxyamino)imidazole ribonucleotide synthase: EI982_04505.
5-Carboxyamino-1-(5-phospho-D-ribosyl)imidazole <=> 1-(5-Phospho-D-ribosyl)-5-amino-4-imidazolecarboxylate (R07405, EC 5.4.99.18). Catalysed by 5-(carboxyamino)imidazole ribonucleotide mutase: purE (EI982_04510).
1-(5-Phospho-D-ribosyl)-5-amino-4-imidazolecarboxylate <=> 1-(5'-Phosphoribosyl)-5-amino-4-(N-succinocarboxamide)-imidazole. ATP + 1-(5-Phospho-D-ribosyl)-5-amino-4-imidazolecarboxylate + L-Aspartate <=> ADP + Orthophosphate + 1-(5'-Phosphoribosyl)-5-amino-4-(N-succinocarboxamide)-imidazole (R04591, EC 6.3.2.6). Catalysed by phosphoribosylaminoimidazole-succinocarboxamide synthase: EI982_10565.
1-(5'-Phosphoribosyl)-5-amino-4-(N-succinocarboxamide)-imidazole <=> 1-(5'-Phosphoribosyl)-5-amino-4-imidazolecarboxamide. 1-(5'-Phosphoribosyl)-5-amino-4-(N-succinocarboxamide)-imidazole <=> Fumarate + 1-(5'-Phosphoribosyl)-5-amino-4-imidazolecarboxamide (R04559, EC 4.3.2.2). Catalysed by adenylosuccinate lyase: EI982_04495.
1-(5'-Phosphoribosyl)-5-amino-4-imidazolecarboxamide <=> 1-(5'-Phosphoribosyl)-5-formamido-4-imidazolecarboxamide. 10-Formyltetrahydrofolate + 1-(5'-Phosphoribosyl)-5-amino-4-imidazolecarboxamide <=> Tetrahydrofolate + 1-(5'-Phosphoribosyl)-5-formamido-4-imidazolecarboxamide (R04560, EC 2.1.2.3). Catalysed by phosphoribosylglycinamide/phosphoribosylaminoimidazolecarboxamide formyltransferase: purH.
Ethanol <=> Acetaldehyde. Ethanol + 2 Ferricytochrome c <=> 2 Ferrocytochrome c + Acetaldehyde + 2 H+ (R05198, EC 1.1.2.8). Catalysed by alcohol dehydrogenase (cytochrome c): EI982_15415.
Very-long-chain acyl-CoA <=> Very-long-chain alpha-carboxyacyl-CoA. ATP + Very-long-chain acyl-CoA + HCO3- <=> ADP + Orthophosphate + Very-long-chain alpha-carboxyacyl-CoA (R13256, EC 6.4.1.-). Catalysed by acetyl-CoA/propionyl-CoA/long-chain acyl-CoA carboxylase, biotin carboxylase, biotin carboxyl carrier protein: EI982_17400.
D-Fructose <=> D-Fructose 6-phosphate. ATP + D-Fructose <=> ADP + D-Fructose 6-phosphate (R00760, EC 2.7.1.4). Catalysed by fructokinase: EI982_02845.
Prephytoene diphosphate <=> all-trans-Phytoene + Diphosphate (R07270, EC 2.5.1.32). Catalysed by 15-cis-phytoene synthase: EI982_09600, EI982_16630.
Enzyme N6-(dihydrolipoyl)lysine + NAD+ <=> Enzyme N6-(lipoyl)lysine + NADH + H+ (R07618, EC 1.8.1.4). Catalysed by dihydrolipoyl dehydrogenase: lpdA.

[Other genes on the map]
EI982_12715: acetylglutamate/acetylaminoadipate kinase [K05828; EC 2.7.2.17, 2.7.2.19]
EI982_12720: N-acetyl-gamma-glutamyl-phosphate reductase [K05829; EC 1.2.1.103, 1.2.1.106]
EI982_12710: aminotransferase class III-fold pyridoxal phosphate-dependent enzyme [K05830; EC 2.6.1.118, 2.6.1.124]

Name of this pathway: Biosynthesis of secondary metabolites - Haloplanus rallus
KEGG pathway hra01110

[Modules complete in this genome]
Valine/isoleucine biosynthesis, pyruvate => valine / 2-oxobutanoate => isoleucine (M00019)
Cysteine biosynthesis, serine => cysteine (M00021)
Tryptophan biosynthesis, chorismate => tryptophan (M00023)
C10-C20 isoprenoid biosynthesis, bacteria (M00364)
C10-C20 isoprenoid biosynthesis, archaea (M00365)
Threonine biosynthesis, aspartate => homoserine => threonine (M00018)
Leucine biosynthesis, 2-oxoisovalerate => 2-oxoisocaproate (M00432)
C5 isoprenoid biosynthesis, mevalonate pathway, archaea (M00849)
Bacterioruberin biosynthesis, archaea, lycopene => bacterioruberin (M01041)
